Generated by homology with MetaCyc database (JunGeng/Microbiota-D3): gluconeogenesis II (Methanobacterium thermoautotrophicum)
Organism: an organism or community that the file does not name
8 reactions and 14 genes.

reaction | equation | compartment | EC | gene rule | PMID
fructose-bisphosphate aldolase;fructose-1,6-bisphosphate aldolase;D-fructose-1,6-bisphosphate D-glyceraldehyde-3-phosphate-lyase (glycerone-phosphate-forming);fructose bisphosphate aldolase;D-fructose 1,6-bisphosphate aldolase | beta-D-fructose 1,6-bisphosphate ⇌ glycerone phosphate + D-glyceraldehyde 3-phosphate | system | 4.1.2.13 | WP_002570678.1 or WP_002574189.1 or WP_002576541.1 | -
triose phosphate isomerase;D-glyceraldehyde-3-phosphate aldose-ketose-isomerase;triosephosphate isomerase;triose-phosphate isomerase | D-glyceraldehyde 3-phosphate ⇌ glycerone phosphate | system | 5.3.1.1 | WP_002574025.1 or WP_002574026.1 or WP_002576276.1 | -
2,3-bisphosphoglycerate-independent phosphoglycerate mutase;2,3-bisphosphoglycerate-dependent phosphoglycerate mutase;cofactor-independent phosphoglycerate mutase | 2-phospho-D-glycerate ⇌ 3-phospho-D-glycerate | system | 5.4.2.12 | WP_002569861.1 or WP_002574027.1 or WP_002574364.1 | -
enolase;phosphoglycerate enolase;phosphopyruvate hydratase | 2-phospho-D-glycerate ⇌ phosphoenolpyruvate + H2O | system | 4.2.1.11 | WP_002575625.1 | -
pyruvate kinase | ADP + phosphoenolpyruvate + H+ → ATP + pyruvate | system | 2.7.1.40 | WP_002567945.1 | -
pyruvate synthase;pyruvate:ferredoxin oxidoreductase;pyruvate ferredoxin oxidoreductase;pyruvate-ferredoxin oxidoreductase | CoA + 2 Oxidized-ferredoxins + pyruvate ⇌ acetyl-CoA + CO2 + H+ + 2 Reduced-ferredoxins | system | 1.2.7.1 | WP_002572487.1 | -
pyruvate carboxylase | ATP + hydrogencarbonate + pyruvate → ADP + oxaloacetate + H+ + phosphate | system | 6.4.1.1 | WP_002577522.1 | -
phosphohexose isomerase;phosphoglucose isomerase;glucose-6-phosphate isomerase;Glucose-6-phosphate isomerase;glucose 6-phosphate isomerase | D-glucose-6-phosphate ⇌ beta-D-fructofuranose 6-phosphate | system | 5.3.1.9 | WP_002566351.1 | -

Genes: WP_002570678.1, WP_002574189.1, WP_002576541.1, WP_002569861.1, WP_002574027.1, WP_002574364.1, WP_002572487.1, WP_002575625.1, WP_002574025.1, WP_002574026.1, WP_002576276.1, WP_002577522.1, WP_002566351.1, WP_002567945.1